# Biosynthesis of cofactors - Aliarcobacter cibarius
KEGG pathway acib01240
Organism: Aliarcobacter cibarius (Prokaryotes > Bacteria > Campylobacterota > Aliarcobacter)
Genes are placed on KEGG's reference pathway by orthology. The organism may not use every step.
Class: Pathway map

Heme biosynthesis, plants and bacteria, glutamate => heme (module M00121, complete in this genome):
(1) L-Glutamate => L-Glutamyl-tRNA(Glu). tRNA(Glu) + L-Glutamate + ATP <=> L-Glutamyl-tRNA(Glu) + Diphosphate + AMP (R05578, EC 6.1.1.17). Catalysed by glutamyl-tRNA synthetase: gltX1 (ACBT_1316), gltX2 (ACBT_2267).
(2) L-Glutamyl-tRNA(Glu) => (S)-4-Amino-5-oxopentanoate. L-Glutamyl-tRNA(Glu) + NADPH + H+ <=> (S)-4-Amino-5-oxopentanoate + tRNA(Glu) + NADP+ (R04109, EC 1.2.1.70). Catalysed by glutamyl-tRNA reductase: hemA (ACBT_1849).
(3) (S)-4-Amino-5-oxopentanoate => 5-Aminolevulinate. 5-Aminolevulinate <=> (S)-4-Amino-5-oxopentanoate (R02272, EC 5.4.3.8). Catalysed by glutamate-1-semialdehyde 2,1-aminomutase: hemL (ACBT_1098).
(4) 5-Aminolevulinate => Porphobilinogen. 2 5-Aminolevulinate <=> Porphobilinogen + 2 H2O (R00036, EC 4.2.1.24). Catalysed by porphobilinogen synthase: hemB (ACBT_1211).
(5) Porphobilinogen => Hydroxymethylbilane. 4 Porphobilinogen + H2O <=> Hydroxymethylbilane + 4 Ammonia (R00084, EC 2.5.1.61). Catalysed by hydroxymethylbilane synthase: hemC (ACBT_1922).
(6) Hydroxymethylbilane => Uroporphyrinogen III. Hydroxymethylbilane <=> Uroporphyrinogen III + H2O (R03165, EC 4.2.1.75). Catalysed by uroporphyrinogen-III synthase: hemD (ACBT_1337).
(7) Uroporphyrinogen III => Coproporphyrinogen III. Uroporphyrinogen III <=> Coproporphyrinogen III + 4 CO2 (R03197, EC 4.1.1.37). Catalysed by uroporphyrinogen decarboxylase: hemE (ACBT_0743).
(8) Coproporphyrinogen III => Protoporphyrinogen IX. Coproporphyrinogen III + 2 S-Adenosyl-L-methionine <=> Protoporphyrinogen IX + 2 CO2 + 2 L-Methionine + 2 5'-Deoxyadenosine (R06895, EC 1.3.98.3). Catalysed by oxygen-independent coproporphyrinogen III oxidase: hemN2 (ACBT_1358).
(9) Protoporphyrinogen IX => Protoporphyrin. Protoporphyrinogen IX + 3 Acceptor <=> Protoporphyrin + 3 Reduced acceptor (R12605, EC 1.3.99.-). Catalysed by protoporphyrinogen IX oxidase: ACBT_2277.
(10) Protoporphyrin => Heme. Protoporphyrin + Fe2+ <=> Heme + 2 H+ (R00310, EC 4.98.1.1). Catalysed by protoporphyrin/coproporphyrin ferrochelatase: hemH1 (ACBT_0881), hemH2 (ACBT_1492).

Pyrimidine ribonucleotide biosynthesis, UMP => UDP/UTP,CDP/CTP (module M00052, complete in this genome):
(1) UMP <=> UDP. ATP + UMP <=> ADP + UDP (R00158, EC 2.7.4.22). Catalysed by uridylate kinase: pyrH (ACBT_1663).
(2) UDP <=> UTP. ATP + UDP <=> ADP + UTP (R00156, EC 2.7.4.6). Catalysed by nucleoside-diphosphate kinase: ndk (ACBT_1930).
(3) UTP => CTP. ATP + UTP + Ammonia <=> ADP + Orthophosphate + CTP (R00571, EC 6.3.4.2). Catalysed by CTP synthase: pyrG (ACBT_1973). Alternatively: ATP + UTP + L-Glutamine + H2O <=> ADP + Orthophosphate + CTP + L-Glutamate (R00573, EC 6.3.4.2). Catalysed by CTP synthase: pyrG.
(4) CTP <=> CDP. ATP + CDP <=> ADP + CTP (R00570, EC 2.7.4.6). Catalysed by nucleoside-diphosphate kinase: ndk.

NAD biosynthesis, aspartate => quinolinate => NAD (module M00115, complete in this genome):
(1) L-Aspartate => Iminoaspartate. L-Aspartate + Oxygen <=> Iminoaspartate + Hydrogen peroxide (R00481, EC 1.4.3.16). Catalysed by L-aspartate oxidase: nadB (ACBT_1025).
(2) Iminoaspartate => Quinolinate. Quinolinate + 2 H2O + Orthophosphate <=> Iminoaspartate + Glycerone phosphate (R04292, EC 2.5.1.72). Catalysed by quinolinate synthase: nadA (ACBT_1979).
(3) Quinolinate => Nicotinate D-ribonucleotide. Nicotinate D-ribonucleotide + Diphosphate + CO2 <=> Quinolinate + 5-Phospho-alpha-D-ribose 1-diphosphate (R03348, EC 2.4.2.19). Catalysed by nicotinate-nucleotide pyrophosphorylase (carboxylating): nadC (ACBT_1980).
(4) Nicotinate D-ribonucleotide => Deamino-NAD+. ATP + Nicotinate D-ribonucleotide <=> Diphosphate + Deamino-NAD+ (R03005, EC 2.7.7.18). Catalysed by nicotinate-nucleotide adenylyltransferase: nadD (ACBT_0438).
(5) Deamino-NAD+ => NAD+. ATP + Deamino-NAD+ + Ammonia <=> AMP + Diphosphate + NAD+ (R00189, EC 6.3.1.5). Catalysed by NAD+ synthase: nadE (ACBT_1361).

Coenzyme A biosynthesis, pantothenate => CoA (module M00120, complete in this genome):
(1) Pantothenate => D-4'-Phosphopantothenate. ATP + Pantothenate <=> ADP + D-4'-Phosphopantothenate (R03018, EC 2.7.1.33). Catalysed by type III pantothenate kinase: coaX (ACBT_1885).
(2) D-4'-Phosphopantothenate => (R)-4'-Phosphopantothenoyl-L-cysteine. CTP + D-4'-Phosphopantothenate + L-Cysteine <=> CMP + Diphosphate + (R)-4'-Phosphopantothenoyl-L-cysteine (R04231, EC 6.3.2.5). Catalysed by phosphopantothenoylcysteine decarboxylase / phosphopantothenate---cysteine ligase: dfp (ACBT_0386).
(3) (R)-4'-Phosphopantothenoyl-L-cysteine => Pantetheine 4'-phosphate. (R)-4'-Phosphopantothenoyl-L-cysteine <=> Pantetheine 4'-phosphate + CO2 (R03269, EC 4.1.1.36). Catalysed by phosphopantothenoylcysteine decarboxylase / phosphopantothenate---cysteine ligase: dfp.
(4) Pantetheine 4'-phosphate => Dephospho-CoA. ATP + Pantetheine 4'-phosphate <=> Diphosphate + Dephospho-CoA (R03035, EC 2.7.7.3). Catalysed by pantetheine-phosphate adenylyltransferase: coaD (ACBT_1525).
(5) Dephospho-CoA => CoA. ATP + Dephospho-CoA <=> ADP + CoA (R00130, EC 2.7.1.24). Catalysed by dephospho-CoA kinase: coaE (ACBT_2238).

Biotin biosynthesis, pimeloyl-ACP/CoA => biotin (module M00123, complete in this genome):
(1) Pimeloyl-[acyl-carrier protein] => 8-Amino-7-oxononanoate. Pimeloyl-[acyl-carrier protein] + L-Alanine <=> 8-Amino-7-oxononanoate + Acyl-carrier protein + CO2 (R10124, EC 2.3.1.47). Catalysed by 8-amino-7-oxononanoate synthase: bioF (ACBT_1958).
(2) New starting compound: Pimeloyl-CoA => 8-Amino-7-oxononanoate. Pimeloyl-CoA + L-Alanine <=> 8-Amino-7-oxononanoate + CoA + CO2 (R03210, EC 2.3.1.47). Catalysed by 8-amino-7-oxononanoate synthase: bioF.
(3) 8-Amino-7-oxononanoate => 7,8-Diaminononanoate. S-Adenosyl-L-methionine + 8-Amino-7-oxononanoate <=> S-Adenosyl-4-methylthio-2-oxobutanoate + 7,8-Diaminononanoate (R03231, EC 2.6.1.62). Catalysed by adenosylmethionine---8-amino-7-oxononanoate aminotransferase: bioA (ACBT_1776).
(4) 7,8-Diaminononanoate => Dethiobiotin. ATP + 7,8-Diaminononanoate + CO2 <=> ADP + Orthophosphate + Dethiobiotin (R03182, EC 6.3.3.3). Catalysed by dethiobiotin synthetase: bioD (ACBT_0664).
(5) Dethiobiotin => Biotin. Dethiobiotin + Sulfur donor + 2 S-Adenosyl-L-methionine + 2 e- + 2 H+ <=> Biotin + 2 L-Methionine + 2 5'-Deoxyadenosine (R01078, EC 2.8.1.6). Catalysed by biotin synthase: bioB (ACBT_0343).

Molybdenum cofactor biosynthesis, GTP => molybdenum cofactor (module M00880, complete in this genome):
(1) GTP => (8S)-3',8-Cyclo-7,8-dihydroguanosine 5'-triphosphate. GTP + S-Adenosyl-L-methionine + Reduced acceptor <=> (8S)-3',8-Cyclo-7,8-dihydroguanosine 5'-triphosphate + 5'-Deoxyadenosine + L-Methionine + Acceptor (R09394, EC 4.1.99.22). Catalysed by GTP 3',8-cyclase: moaA (ACBT_1865).
(2) (8S)-3',8-Cyclo-7,8-dihydroguanosine 5'-triphosphate => Precursor Z. (8S)-3',8-Cyclo-7,8-dihydroguanosine 5'-triphosphate + H2O <=> Precursor Z + Diphosphate (R11372, EC 4.6.1.17). Catalysed by cyclic pyranopterin monophosphate synthase: moaC (ACBT_0349).
(3) Precursor Z => Molybdopterin. Precursor Z + 2 Thiocarboxy-[sulfur-carrier protein] <=> Molybdopterin + 2 Sulfur-carrier protein (R09395, EC 2.8.1.12). Catalysed by molybdopterin synthase catalytic subunit: moaE (ACBT_0537).
(4) Molybdopterin => Adenylated molybdopterin. ATP + Molybdopterin <=> Diphosphate + Adenylated molybdopterin (R09726, EC 2.7.7.75). Catalysed by molybdopterin adenylyltransferase: mogA (ACBT_1288).
(5) Adenylated molybdopterin => Molybdoenzyme molybdenum cofactor. Adenylated molybdopterin + Molybdate <=> Molybdoenzyme molybdenum cofactor + AMP + H2O (R09735, EC 2.10.1.1). Catalysed by molybdopterin molybdotransferase: moeA1 (ACBT_0996), moeA2 (ACBT_1190).

Menaquinone biosynthesis, modified futalosine pathway (module M00931, complete in this genome):
(1) Chorismate => 3-[(1-Carboxyvinyl)oxy]benzoate. Chorismate <=> 3-[(1-Carboxyvinyl)oxy]benzoate + H2O (R10666, EC 4.2.1.151). Catalysed by chorismate dehydratase: mqnA2 (ACBT_0535).
(2) 3-[(1-Carboxyvinyl)oxy]benzoate => 6-Amino-6-deoxyfutalosine. S-Adenosyl-L-methionine + 3-[(1-Carboxyvinyl)oxy]benzoate + H2O <=> 6-Amino-6-deoxyfutalosine + L-Methionine + HCO3- (R10667, EC 2.5.1.120). Catalysed by aminodeoxyfutalosine synthase: ACBT_1955.
(3) 6-Amino-6-deoxyfutalosine => Dehypoxanthine futalosine. 6-Amino-6-deoxyfutalosine + H2O <=> Dehypoxanthine futalosine + Adenine (R10668, EC 3.2.2.30). Catalysed by adenosylhomocysteine/aminodeoxyfutalosine nucleosidase: pfs (ACBT_1727).
(4) Dehypoxanthine futalosine => Cyclic dehypoxanthine futalosine. Dehypoxanthine futalosine + S-Adenosyl-L-methionine <=> Cyclic dehypoxanthine futalosine + 5'-Deoxyadenosine + L-Methionine (R08588, EC 1.21.98.1). Catalysed by cyclic dehypoxanthinyl futalosine synthase: mqnC (ACBT_1314).
(5) Cyclic dehypoxanthine futalosine => 1,4-Dihydroxy-6-naphthoate. Cyclic dehypoxanthine futalosine <=> 1,4-Dihydroxy-6-naphthoate + Glycerone (R08589, EC 4.1.99.29). Catalysed by 5,8-dihydroxy-2-naphthoate synthase: mqnD (ACBT_0347).

Adenine ribonucleotide biosynthesis, IMP => ADP,ATP (module M00049, complete in this genome):
(1) IMP => N6-(1,2-Dicarboxyethyl)-AMP. GTP + IMP + L-Aspartate <=> GDP + Orthophosphate + N6-(1,2-Dicarboxyethyl)-AMP (R01135, EC 6.3.4.4). Catalysed by adenylosuccinate synthase: purA (ACBT_2122).
(2) N6-(1,2-Dicarboxyethyl)-AMP => AMP. N6-(1,2-Dicarboxyethyl)-AMP <=> Fumarate + AMP (R01083, EC 4.3.2.2). Catalysed by adenylosuccinate lyase: purB (ACBT_2295).
(3) AMP => ADP. ATP + AMP <=> 2 ADP (R00127, EC 2.7.4.3). Catalysed by adenylate kinase: adk (ACBT_1582), adkII (ACBT_1584).
(4) ADP => ATP. ATP + NDP <=> ADP + Nucleoside triphosphate (R00331, EC 2.7.4.6). Catalysed by nucleoside-diphosphate kinase: ndk.

Pimeloyl-ACP biosynthesis, BioC-BioH pathway, malonyl-ACP => pimeloyl-ACP (module M00572, partly present):
(1) Malonyl-[acyl-carrier protein] => Malonyl-[acp] methyl ester. S-Adenosyl-L-methionine + Malonyl-[acyl-carrier protein] <=> S-Adenosyl-L-homocysteine + Malonyl-[acp] methyl ester (R09543, EC 2.1.1.197). Catalysed by malonyl-CoA O-methyltransferase: ACBT_0051.
(2) Malonyl-[acp] methyl ester => 3-Ketoglutaryl-[acp] methyl ester. Malonyl-[acp] methyl ester + Malonyl-[acyl-carrier protein] <=> 3-Ketoglutaryl-[acp] methyl ester + CO2 + Acyl-carrier protein (R10115, EC 2.3.1.179). Catalysed by 3-oxoacyl-[acyl-carrier-protein] synthase II: fabF (ACBT_0486).
(3) 3-Ketoglutaryl-[acp] methyl ester => 3-Hydroxyglutaryl-[acp] methyl ester. 3-Ketoglutaryl-[acp] methyl ester + NADPH + H+ <=> 3-Hydroxyglutaryl-[acp] methyl ester + NADP+ (R10116, EC 1.1.1.100). Catalysed by 3-oxoacyl-[acyl-carrier protein] reductase: fabG (ACBT_0488).
(4) 3-Hydroxyglutaryl-[acp] methyl ester => Enoylglutaryl-[acp] methyl ester. 3-Hydroxyglutaryl-[acp] methyl ester <=> Enoylglutaryl-[acp] methyl ester + H2O (R10117, EC 4.2.1.59). Catalysed by 3-hydroxyacyl-[acyl-carrier-protein] dehydratase: fabZ (ACBT_0375).
(5) Enoylglutaryl-[acp] methyl ester => Glutaryl-[acp] methyl ester. Enoylglutaryl-[acp] methyl ester + NADPH + H+ <=> Glutaryl-[acp] methyl ester + NADP+ (R10118, EC 1.3.1.10). Catalysed by enoyl-[acyl-carrier protein] reductase I: fabI (ACBT_0442).
(6) Glutaryl-[acp] methyl ester => 3-Ketopimeloyl-[acp] methyl ester. Glutaryl-[acp] methyl ester + Malonyl-[acyl-carrier protein] <=> 3-Ketopimeloyl-[acp] methyl ester + CO2 + Acyl-carrier protein (R10119, EC 2.3.1.179). Catalysed by 3-oxoacyl-[acyl-carrier-protein] synthase II: fabF.
(7) 3-Ketopimeloyl-[acp] methyl ester => 3-Hydroxypimeloyl-[acp] methyl ester. 3-Ketopimeloyl-[acp] methyl ester + NADPH + H+ <=> 3-Hydroxypimeloyl-[acp] methyl ester + NADP+ (R10120, EC 1.1.1.100). Catalysed by 3-oxoacyl-[acyl-carrier protein] reductase: fabG.
(8) 3-Hydroxypimeloyl-[acp] methyl ester => Enoylpimeloyl-[acp] methyl ester. 3-Hydroxypimeloyl-[acp] methyl ester <=> Enoylpimeloyl-[acp] methyl ester + H2O (R10121, EC 4.2.1.59). Catalysed by 3-hydroxyacyl-[acyl-carrier-protein] dehydratase: fabZ.
(9) Enoylpimeloyl-[acp] methyl ester => Pimeloyl-[acyl-carrier protein] methyl ester. Enoylpimeloyl-[acp] methyl ester + NADPH + H+ <=> Pimeloyl-[acyl-carrier protein] methyl ester + NADP+ (R10122, EC 1.3.1.10). Catalysed by enoyl-[acyl-carrier protein] reductase I: fabI.
(10) Pimeloyl-[acyl-carrier protein] methyl ester => Pimeloyl-[acyl-carrier protein]. Reaction R09725. No gene is listed for this step.

Riboflavin biosynthesis, plants and bacteria, GTP => riboflavin/FMN/FAD (module M00125, partly present):
(1) GTP => 2,5-Diamino-6-(5-phospho-D-ribosylamino)pyrimidin-4(3H)-one. GTP + 4 H2O <=> Formate + 2,5-Diamino-6-(5-phospho-D-ribosylamino)pyrimidin-4(3H)-one + 2 Orthophosphate (R00425, EC 3.5.4.25). Catalysed by GTP cyclohydrolase II: ribA (ACBT_1212); 3,4-dihydroxy 2-butanone 4-phosphate synthase / GTP cyclohydrolase II: ribAB (ACBT_1230).
(2) 2,5-Diamino-6-(5-phospho-D-ribosylamino)pyrimidin-4(3H)-one => 5-Amino-6-(5'-phosphoribosylamino)uracil. 2,5-Diamino-6-(5-phospho-D-ribosylamino)pyrimidin-4(3H)-one + H2O <=> 5-Amino-6-(5'-phosphoribosylamino)uracil + Ammonia (R03459, EC 3.5.4.26). Catalysed by diaminohydroxyphosphoribosylaminopyrimidine deaminase / 5-amino-6-(5-phosphoribosylamino)uracil reductase: ribD (ACBT_1990).
(3) 5-Amino-6-(5'-phosphoribosylamino)uracil => 5-Amino-6-(5'-phospho-D-ribitylamino)uracil. 5-Amino-6-(5'-phospho-D-ribitylamino)uracil + NADP+ <=> 5-Amino-6-(5'-phosphoribosylamino)uracil + NADPH + H+ (R03458, EC 1.1.1.193). Catalysed by diaminohydroxyphosphoribosylaminopyrimidine deaminase / 5-amino-6-(5-phosphoribosylamino)uracil reductase: ribD.
(4) 5-Amino-6-(5'-phospho-D-ribitylamino)uracil => 5-Amino-6-(1-D-ribitylamino)uracil. Reaction R07280. No gene is listed for this step.
(5) New starting compound: D-Ribulose 5-phosphate => L-3,4-Dihydroxybutan-2-one 4-phosphate. D-Ribulose 5-phosphate <=> L-3,4-Dihydroxybutan-2-one 4-phosphate + Formate (R07281, EC 4.1.99.12). Catalysed by 3,4-dihydroxy 2-butanone 4-phosphate synthase / GTP cyclohydrolase II: ribAB.
(6) 5-Amino-6-(1-D-ribitylamino)uracil + L-3,4-Dihydroxybutan-2-one 4-phosphate => 6,7-Dimethyl-8-(D-ribityl)lumazine. 5-Amino-6-(1-D-ribitylamino)uracil + L-3,4-Dihydroxybutan-2-one 4-phosphate <=> 6,7-Dimethyl-8-(D-ribityl)lumazine + 2 H2O + Orthophosphate (R04457, EC 2.5.1.78). Catalysed by 6,7-dimethyl-8-ribityllumazine synthase: ribH (ACBT_0687).
(7) 6,7-Dimethyl-8-(D-ribityl)lumazine => Riboflavin. 2 6,7-Dimethyl-8-(D-ribityl)lumazine <=> Riboflavin + 5-Amino-6-(1-D-ribitylamino)uracil (R00066, EC 2.5.1.9). Catalysed by riboflavin synthase: ribE (ACBT_0380).
(8) Riboflavin => FMN. ATP + Riboflavin <=> ADP + FMN (R00549, EC 2.7.1.26). Catalysed by riboflavin kinase / FMN adenylyltransferase: ribF (ACBT_0678).
(9) FMN => FAD. ATP + FMN <=> Diphosphate + FAD (R00161, EC 2.7.7.2). Catalysed by riboflavin kinase / FMN adenylyltransferase: ribF.

Siroheme biosynthesis, glutamyl-tRNA => siroheme (module M00846, partly present):
(1) L-Glutamyl-tRNA(Glu) => (S)-4-Amino-5-oxopentanoate. Reaction R04109 (hemA), as in step 2 of module M00121.
(2) (S)-4-Amino-5-oxopentanoate => 5-Aminolevulinate. Reaction R02272 (hemL), as in step 3 of module M00121.
(3) 5-Aminolevulinate => Porphobilinogen. Reaction R00036 (hemB), as in step 4 of module M00121.
(4) Porphobilinogen => Hydroxymethylbilane. Reaction R00084 (hemC), as in step 5 of module M00121.
(5) Hydroxymethylbilane => Uroporphyrinogen III. Reaction R03165 (hemD), as in step 6 of module M00121.
(6) Uroporphyrinogen III => Precorrin 2. 2 S-Adenosyl-L-methionine + Uroporphyrinogen III <=> 2 S-Adenosyl-L-homocysteine + Precorrin 2 (R03194, EC 2.1.1.107). Catalysed by uroporphyrin-III C-methyltransferase: cysG (ACBT_1706).
(7) Precorrin 2 => Sirohydrochlorin. Precorrin 2 + NAD+ <=> Sirohydrochlorin + NADH + H+ (R03947, EC 1.3.1.76). Catalysed by precorrin-2 dehydrogenase: ACBT_1723.
(8) Sirohydrochlorin => Siroheme. Reaction R02864. No gene is listed for this step.

Thiamine biosynthesis, prokaryotes, AIR (+ DXP/tyrosine) => TMP/TPP (module M00127, partly present):
(1) Sulfur-carrier protein => Adenylyl-[sulfur-carrier protein]. Reaction R07459. No gene is listed for this step.
(2) Adenylyl-[sulfur-carrier protein] => Thiocarboxy-[sulfur-carrier protein]. [Enzyme]-S-sulfanylcysteine + Adenylyl-[sulfur-carrier protein] + Reduced acceptor <=> AMP + Thiocarboxy-[sulfur-carrier protein] + [Enzyme]-cysteine + Acceptor (R07461, EC 2.8.1.4). Catalysed by tRNA uracil 4-sulfurtransferase: thiI (ACBT_1046).
(3) New starting compound: L-Tyrosine => Iminoglycine. Reaction R10246. No gene is listed for this step.
(4) 1-Deoxy-D-xylulose 5-phosphate + Iminoglycine + Thiocarboxy-[sulfur-carrier protein] => 2-[(2R,5Z)-2-Carboxy-4-methylthiazol-5(2H)-ylidene]ethyl phosphate. 1-Deoxy-D-xylulose 5-phosphate + Iminoglycine + Thiocarboxy-[sulfur-carrier protein] <=> 2-[(2R,5Z)-2-Carboxy-4-methylthiazol-5(2H)-ylidene]ethyl phosphate + Sulfur-carrier protein + 2 H2O (R10247, EC 2.8.1.10). Catalysed by thiazole synthase: thiG (ACBT_2069).
(5) 2-[(2R,5Z)-2-Carboxy-4-methylthiazol-5(2H)-ylidene]ethyl phosphate => 2-(2-Carboxy-4-methylthiazol-5-yl)ethyl phosphate. Reaction R09977. No gene is listed for this step.
(6) New starting compound: Aminoimidazole ribotide => 4-Amino-2-methyl-5-(phosphooxymethyl)pyrimidine. Aminoimidazole ribotide + S-Adenosyl-L-methionine <=> 4-Amino-2-methyl-5-(phosphooxymethyl)pyrimidine + 5'-Deoxyadenosine + L-Methionine + Formate + CO (R03472, EC 4.1.99.17). Catalysed by phosphomethylpyrimidine synthase: thiC (ACBT_0908).
(7) 4-Amino-2-methyl-5-(phosphooxymethyl)pyrimidine => 4-Amino-5-hydroxymethyl-2-methylpyrimidine diphosphate. ATP + 4-Amino-2-methyl-5-(phosphooxymethyl)pyrimidine <=> ADP + 4-Amino-5-hydroxymethyl-2-methylpyrimidine diphosphate (R04509, EC 2.7.4.7). Catalysed by hydroxymethylpyrimidine/phosphomethylpyrimidine kinase: thiD (ACBT_2108).
(8) 4-Amino-5-hydroxymethyl-2-methylpyrimidine diphosphate + 2-(2-Carboxy-4-methylthiazol-5-yl)ethyl phosphate => Thiamin monophosphate. 4-Amino-5-hydroxymethyl-2-methylpyrimidine diphosphate + 2-(2-Carboxy-4-methylthiazol-5-yl)ethyl phosphate <=> Thiamin monophosphate + Diphosphate + CO2 (R10712, EC 2.5.1.3). Catalysed by thiamine-phosphate pyrophosphorylase: ACBT_0501, thiE (ACBT_0773).
(9) Thiamin monophosphate => Thiamin diphosphate. ATP + Thiamin monophosphate <=> ADP + Thiamin diphosphate (R00617, EC 2.7.4.16). Catalysed by thiamine-monophosphate kinase: thiL (ACBT_1621).

De novo pyrimidine biosynthesis, glutamine (+ PRPP) => UMP (module M00051, partly present):
(1) L-Glutamine => Carbamoyl phosphate. 2 ATP + L-Glutamine + HCO3- + H2O <=> 2 ADP + Orthophosphate + L-Glutamate + Carbamoyl phosphate (R00575, EC 6.3.5.5). Catalysed by carbamoyl-phosphate synthase large subunit: carB (ACBT_1398); carbamoyl-phosphate synthase small subunit: carA (ACBT_2120).
(2) Carbamoyl phosphate => N-Carbamoyl-L-aspartate. Carbamoyl phosphate + L-Aspartate <=> Orthophosphate + N-Carbamoyl-L-aspartate (R01397, EC 2.1.3.2). Catalysed by aspartate carbamoyltransferase catalytic subunit: pyrB (ACBT_1939).
(3) N-Carbamoyl-L-aspartate => (S)-Dihydroorotate. (S)-Dihydroorotate + H2O <=> N-Carbamoyl-L-aspartate (R01993, EC 3.5.2.3). Catalysed by dihydroorotase: pyrC (ACBT_2027).
(4) (S)-Dihydroorotate => Orotate. (S)-Dihydroorotate + Quinone <=> Orotate + Hydroquinone (R01868, EC 1.3.5.2). Catalysed by dihydroorotate dehydrogenase: pyrD (ACBT_1562).
(5) Orotate + 5-Phospho-alpha-D-ribose 1-diphosphate => Orotidine 5'-phosphate. Orotidine 5'-phosphate + Diphosphate <=> Orotate + 5-Phospho-alpha-D-ribose 1-diphosphate (R01870, EC 2.4.2.10). Catalysed by orotate phosphoribosyltransferase: pyrE (ACBT_0047).
(6) Orotidine 5'-phosphate => UMP. Orotidine 5'-phosphate <=> UMP + CO2 (R00965, EC 4.1.1.23). Catalysed by orotidine-5'-phosphate decarboxylase: pyrF (ACBT_0689).

Pantothenate biosynthesis, valine/L-aspartate => pantothenate (module M00119, partly present):
(1) L-Valine <=> 3-Methyl-2-oxobutanoic acid. L-Valine + 2-Oxoglutarate <=> 3-Methyl-2-oxobutanoic acid + L-Glutamate (R01214, EC 2.6.1.42). Catalysed by branched-chain amino acid aminotransferase: ilvE (ACBT_2247).
(2) 3-Methyl-2-oxobutanoic acid => 2-Dehydropantoate. 5,10-Methylenetetrahydrofolate + 3-Methyl-2-oxobutanoic acid + H2O <=> Tetrahydrofolate + 2-Dehydropantoate (R01226, EC 2.1.2.11). Catalysed by 3-methyl-2-oxobutanoate hydroxymethyltransferase: panB (ACBT_0781).
(3) 2-Dehydropantoate => (R)-Pantoate. Reaction R02472. No gene is listed for this step.
(4) New starting compound: L-Aspartate => beta-Alanine. L-Aspartate <=> beta-Alanine + CO2 (R00489, EC 4.1.1.11). Catalysed by aspartate 1-decarboxylase: panD (ACBT_0760).
(5) (R)-Pantoate + beta-Alanine => Pantothenate. ATP + (R)-Pantoate + beta-Alanine <=> AMP + Diphosphate + Pantothenate (R02473, EC 6.3.2.1). Catalysed by pantoate--beta-alanine ligase: panC1 (ACBT_2022), panC2 (ACBT_2170).

Pyridoxal phosphate biosynthesis, erythrose-4P => pyridoxal-P (module M00124, partly present):
(1) D-Erythrose 4-phosphate <=> 4-Phospho-D-erythronate. Reaction R01825. No gene is listed for this step.
(2) 4-Phospho-D-erythronate <=> 2-Oxo-3-hydroxy-4-phosphobutanoate. Reaction R04210. No gene is listed for this step.
(3) 2-Oxo-3-hydroxy-4-phosphobutanoate <=> O-Phospho-4-hydroxy-L-threonine. Reaction R05085. No gene is listed for this step.
(4) O-Phospho-4-hydroxy-L-threonine => 2-Amino-3-oxo-4-phosphonooxybutyrate. O-Phospho-4-hydroxy-L-threonine + NAD+ <=> 2-Amino-3-oxo-4-phosphonooxybutyrate + NADH + H+ (R05681, EC 1.1.1.262). Catalysed by 4-hydroxythreonine-4-phosphate dehydrogenase: pdxA (ACBT_1661).
(5) 2-Amino-3-oxo-4-phosphonooxybutyrate => 3-Amino-2-oxopropyl phosphate. 2-Amino-3-oxo-4-phosphonooxybutyrate <=> 3-Amino-2-oxopropyl phosphate + CO2 (R07406, EC 1.1.1.262). Catalysed by 4-hydroxythreonine-4-phosphate dehydrogenase: pdxA.
(6) 3-Amino-2-oxopropyl phosphate => Pyridoxine phosphate. 3-Amino-2-oxopropyl phosphate + 1-Deoxy-D-xylulose 5-phosphate <=> Pyridoxine phosphate + Orthophosphate + 2 H2O (R05838, EC 2.6.99.2). Catalysed by pyridoxine 5-phosphate synthase: pdxJ (ACBT_1660).
(7) Pyridoxine phosphate => Pyridoxal phosphate. Pyridoxine phosphate + Oxygen <=> Hydrogen peroxide + Pyridoxal phosphate (R00278, EC 1.4.3.5). Catalysed by pyridoxamine 5'-phosphate oxidase: pdxH (ACBT_0917).

C1-unit interconversion, prokaryotes (module M00140, partly present):
(1) Tetrahydrofolate => 5,10-Methylenetetrahydrofolate. 5,10-Methylenetetrahydrofolate + Glycine + H2O <=> Tetrahydrofolate + L-Serine (R00945, EC 2.1.2.1). Catalysed by glycine hydroxymethyltransferase: glyA1 (ACBT_1066), glyA2 (ACBT_1657).
(2) 5,10-Methylenetetrahydrofolate <=> 5,10-Methenyltetrahydrofolate. 5,10-Methylenetetrahydrofolate + NADP+ <=> 5,10-Methenyltetrahydrofolate + NADPH (R01220, EC 1.5.1.5). Catalysed by methylenetetrahydrofolate dehydrogenase (NADP+) / methenyltetrahydrofolate cyclohydrolase: folD (ACBT_1673).
(3) 5,10-Methenyltetrahydrofolate <=> 10-Formyltetrahydrofolate. 5,10-Methenyltetrahydrofolate + H2O <=> 10-Formyltetrahydrofolate + H+ (R01655, EC 3.5.4.9). Catalysed by methylenetetrahydrofolate dehydrogenase (NADP+) / methenyltetrahydrofolate cyclohydrolase: folD.
(4) 10-Formyltetrahydrofolate => Tetrahydrofolate. Reaction R00943. No gene is listed for this step.

Lipoic acid biosynthesis, plants and bacteria, octanoyl-ACP => dihydrolipoyl-E2/H (module M00881, partly present):
(1) Octanoyl-[acp] => [Lipoyl-carrier protein E2]-N6-octanoyl-L-lysine. Reaction R12427. No gene is listed for this step.
(2) [Lipoyl-carrier protein E2]-N6-octanoyl-L-lysine => Enzyme N6-(dihydrolipoyl)lysine. [Lipoyl-carrier protein E2]-N6-octanoyl-L-lysine + [Fe-S] cluster scaffold protein carrying a [4Fe-4S]2+ cluster + 2 S-Adenosyl-L-methionine + 2 Reduced [2Fe-2S] ferredoxin + 8 H+ <=> Enzyme N6-(dihydrolipoyl)lysine + [Fe-S] cluster scaffold protein + 2 Hydrogen sulfide + 4 Fe2+ + 2 L-Methionine + 2 5'-Deoxyadenosine + 2 Oxidized [2Fe-2S] ferredoxin (R12423, EC 2.8.1.8). Catalysed by lipoyl synthase: lipA (ACBT_1021).
(3) From the substrate of step 1: Octanoyl-[acp] => [Glycine cleavage system H]-N6-octanoyl-L-lysine. Octanoyl-[acp] + Glycine cleavage system H <=> [Glycine cleavage system H]-N6-octanoyl-L-lysine + Acyl-carrier protein (R12428, EC 2.3.1.181). Catalysed by lipoyl(octanoyl) transferase: lplA (ACBT_1020).
(4) [Glycine cleavage system H]-N6-octanoyl-L-lysine => Dihydrolipoylprotein. [Glycine cleavage system H]-N6-octanoyl-L-lysine + [Fe-S] cluster scaffold protein carrying a [4Fe-4S]2+ cluster + 2 S-Adenosyl-L-methionine + 2 Reduced [2Fe-2S] ferredoxin + 8 H+ <=> Dihydrolipoylprotein + [Fe-S] cluster scaffold protein + 2 Hydrogen sulfide + 4 Fe2+ + 2 L-Methionine + 2 5'-Deoxyadenosine + 2 Oxidized [2Fe-2S] ferredoxin (R12424, EC 2.8.1.8). Catalysed by lipoyl synthase: lipA.

Further reactions:
Demethylmenaquinol => Menaquinol. Demethylmenaquinol + S-Adenosyl-L-methionine <=> Menaquinol + S-Adenosyl-L-homocysteine (R09736, EC 2.1.1.163). Catalysed by demethylmenaquinone methyltransferase / 2-methoxy-6-polyprenyl-1,4-benzoquinol methylase: ubiE (ACBT_0755).
4-Hydroxybenzoate + all-trans-Polyprenyl diphosphate => 4-Hydroxy-3-polyprenylbenzoate. all-trans-Polyprenyl diphosphate + 4-Hydroxybenzoate <=> 4-Hydroxy-3-polyprenylbenzoate + Diphosphate (R05000, EC 2.5.1.39). Catalysed by 4-hydroxybenzoate polyprenyltransferase: ubiA (ACBT_2139).
4-Hydroxy-3-polyprenylbenzoate => 2-Polyprenylphenol. 2-Polyprenylphenol + CO2 <=> 4-Hydroxy-3-polyprenylbenzoate (R04985, EC 4.1.1.98). Catalysed by 4-hydroxy-3-polyprenylbenzoate decarboxylase: menA (ACBT_1889); flavin prenyltransferase: ubiX (ACBT_1524).
2-Methoxy-6-all-trans-polyprenyl-1,4-benzoquinol => 5-Methoxy-2-methyl-3-(all-trans-polyprenyl)benzene-1,4-diol. S-Adenosyl-L-methionine + 2-Methoxy-6-all-trans-polyprenyl-1,4-benzoquinol <=> S-Adenosyl-L-homocysteine + 5-Methoxy-2-methyl-3-(all-trans-polyprenyl)benzene-1,4-diol (R09737, EC 2.1.1.201). Catalysed by demethylmenaquinone methyltransferase / 2-methoxy-6-polyprenyl-1,4-benzoquinol methylase: ubiE.
Coproporphyrin III => Fe-coproporphyrin III. Fe-coproporphyrin III + 2 H+ <=> Coproporphyrin III + Fe2+ (R11329, EC 4.99.1.9). Catalysed by protoporphyrin/coproporphyrin ferrochelatase: hemH1, hemH2.
7,8-Dihydroneopterin => 6-(Hydroxymethyl)-7,8-dihydropterin. 7,8-Dihydroneopterin <=> Glycolaldehyde + 6-(Hydroxymethyl)-7,8-dihydropterin (R03504, EC 4.1.2.25). Catalysed by 7,8-dihydroneopterin aldolase/epimerase/oxygenase: folB (ACBT_1977).
6-(Hydroxymethyl)-7,8-dihydropterin => Dihydropteroate. 6-(Hydroxymethyl)-7,8-dihydropterin + 4-Aminobenzoate <=> Dihydropteroate + H2O (R03066, EC 2.5.1.15). Catalysed by dihydropteroate synthase: folP (ACBT_1303).
6-Hydroxymethyl-7,8-dihydropterin diphosphate => Dihydropteroate. 6-Hydroxymethyl-7,8-dihydropterin diphosphate + 4-Aminobenzoate <=> Diphosphate + Dihydropteroate (R03067, EC 2.5.1.15). Catalysed by dihydropteroate synthase: folP.
Dihydropteroate => Dihydrofolate. ATP + Dihydropteroate + L-Glutamate <=> ADP + Orthophosphate + Dihydrofolate (R02237, EC 6.3.2.12, 6.3.2.17). Catalysed by dihydrofolate synthase / folylpolyglutamate synthase: folC (ACBT_1832).
D-Glucose 1-phosphate => UDP-glucose. UTP + D-Glucose 1-phosphate <=> Diphosphate + UDP-glucose (R00289, EC 2.7.7.9). Catalysed by UTP--glucose-1-phosphate uridylyltransferase: galU (ACBT_1276).
UDP-glucose => UDP-glucuronate. UDP-glucose + H2O + 2 NAD+ <=> UDP-glucuronate + 2 NADH + 2 H+ (R00286, EC 1.1.1.22). Catalysed by UDPglucose 6-dehydrogenase: ACBT_0710.
6-Amino-6-deoxyfutalosine => Futalosine. 6-Amino-6-deoxyfutalosine + H2O <=> Futalosine + Ammonia (R10695, EC 3.5.4.40). Catalysed by aminodeoxyfutalosine deaminase: ACBT_0830.
8-Amino-7-(carboxyamino)nonanoate => Dethiobiotin. 8-Amino-7-(carboxyamino)nonanoate + ATP <=> Dethiobiotin + ADP + Orthophosphate (R12934, EC 6.3.3.3). Catalysed by dethiobiotin synthetase: bioD.
Chorismate => 4-Amino-4-deoxychorismate. Chorismate + L-Glutamine <=> 4-Amino-4-deoxychorismate + L-Glutamate (R01716, EC 2.6.1.85). Catalysed by para-aminobenzoate synthetase component I: pabB (ACBT_1938).
4-Amino-4-deoxychorismate => 4-Aminobenzoate. 4-Amino-4-deoxychorismate <=> 4-Aminobenzoate + Pyruvate (R05553, EC 4.1.3.38). Catalysed by 4-amino-4-deoxychorismate lyase: ACBT_1937.
GTP => 7,8-Dihydroneopterin 3'-triphosphate. GTP + H2O <=> 7,8-Dihydroneopterin 3'-triphosphate + Formate (R00424, EC 3.5.4.16). Catalysed by GTP cyclohydrolase IA: folE (ACBT_1782); GTP cyclohydrolase I: ACBT_0611.
7,8-Dihydroneopterin 3'-triphosphate => 6-Pyruvoyltetrahydropterin. 7,8-Dihydroneopterin 3'-triphosphate <=> 6-Pyruvoyltetrahydropterin + Triphosphate (R04286, EC 4.2.3.12). Catalysed by 6-pyruvoyltetrahydropterin/6-carboxytetrahydropterin synthase: queD (ACBT_0490).
4-Methyl-5-(2-phosphooxyethyl)thiazole + 4-Amino-5-hydroxymethyl-2-methylpyrimidine diphosphate => Thiamin monophosphate. 4-Amino-5-hydroxymethyl-2-methylpyrimidine diphosphate + 4-Methyl-5-(2-phosphooxyethyl)thiazole <=> Diphosphate + Thiamin monophosphate (R03223, EC 2.5.1.3). Catalysed by thiamine-phosphate pyrophosphorylase: ACBT_0501, thiE.
NAD+ => NADP+. ATP + NAD+ <=> ADP + NADP+ (R00104, EC 2.7.1.23). Catalysed by NAD+ kinase: ppnK (ACBT_0603).
Tetrahydrofolate <=> THF-L-glutamate. ATP + Tetrahydrofolate + L-Glutamate <=> ADP + Orthophosphate + THF-L-glutamate (R00942, EC 6.3.2.17). Catalysed by dihydrofolate synthase / folylpolyglutamate synthase: folC.
UDP-glucuronate <=> UDP-D-galacturonate (R01385, EC 5.1.3.6). Catalysed by UDP-glucuronate 4-epimerase: ACBT_0711.
Thiamine => 5-(2-Hydroxyethyl)-4-methylthiazole + 4-Amino-5-hydroxymethyl-2-methylpyrimidine. Thiamine + H2O <=> 4-Amino-5-hydroxymethyl-2-methylpyrimidine + 5-(2-Hydroxyethyl)-4-methylthiazole + H+ (R02133, EC 3.5.99.2). Catalysed by thiaminase (transcriptional activator TenA): ACBT_2106.
4-Amino-5-hydroxymethyl-2-methylpyrimidine => 4-Amino-2-methyl-5-(phosphooxymethyl)pyrimidine. ATP + 4-Amino-5-hydroxymethyl-2-methylpyrimidine <=> ADP + 4-Amino-2-methyl-5-(phosphooxymethyl)pyrimidine (R03471, EC 2.7.1.49). Catalysed by hydroxymethylpyrimidine/phosphomethylpyrimidine kinase: thiD.
5-(2-Hydroxyethyl)-4-methylthiazole => 4-Methyl-5-(2-phosphooxyethyl)thiazole. ATP + 5-(2-Hydroxyethyl)-4-methylthiazole <=> ADP + 4-Methyl-5-(2-phosphooxyethyl)thiazole (R04448, EC 2.7.1.50). Catalysed by hydroxyethylthiazole kinase: thiM (ACBT_2107).
Enzyme N6-(dihydrolipoyl)lysine <=> Enzyme N6-(lipoyl)lysine. Enzyme N6-(dihydrolipoyl)lysine + NAD+ <=> Enzyme N6-(lipoyl)lysine + NADH + H+ (R07618, EC 1.8.1.4). Catalysed by dihydrolipoyl dehydrogenase: lpdA (ACBT_1017).
L-Methionine => S-Adenosyl-L-methionine. Orthophosphate + Diphosphate + S-Adenosyl-L-methionine <=> ATP + L-Methionine + H2O (R00177, EC 2.5.1.6). Catalysed by S-adenosylmethionine synthetase: metK (ACBT_0771).
THF-polyglutamate <=> THF-polyglutamate. ATP + THF-polyglutamate(n) + L-Glutamate <=> ADP + Orthophosphate + THF-polyglutamate(n+1) (R04241, EC 6.3.2.17). Catalysed by dihydrofolate synthase / folylpolyglutamate synthase: folC.

Other genes on the map:
folK (ACBT_0827): 6-hydroxymethyl-7,8-dihydropterin pyrophosphokinase [K00950; EC 2.7.6.3]

Modules complete in this genome:
Adenine ribonucleotide biosynthesis, IMP => ADP,ATP (M00049)
Pyrimidine ribonucleotide biosynthesis, UMP => UDP/UTP,CDP/CTP (M00052)
NAD biosynthesis, aspartate => quinolinate => NAD (M00115)
Coenzyme A biosynthesis, pantothenate => CoA (M00120)
Heme biosynthesis, plants and bacteria, glutamate => heme (M00121)
Biotin biosynthesis, pimeloyl-ACP/CoA => biotin (M00123)
Molybdenum cofactor biosynthesis, GTP => molybdenum cofactor (M00880)
Menaquinone biosynthesis, modified futalosine pathway (M00931)
